Lactobacillus johnsonii 16 (Tjmoutinho/Lactobacillus): Valine, leucine and isoleucine degradation
Organism: Lactobacillus johnsonii 16
4 reactions and 1 gene.
The model file names no subsystems; reactions are grouped by the subsystem or pathway that their identifiers have in BiGG, VMH, KEGG or MetaCyc, so a group may be only a fragment of its pathway.

1. acetyl-CoA:propanoyl-CoA 2-C-acetyltransferase, EC 2.3.1.16, 2.3.1.9
   Acetyl-CoA + Propionyl-CoA ⇌ CoA + 2-Methylacetoacetyl-CoA  (cytosol)
   Genes: 1033983_._3_._peg_._572

2. L-leucine:NAD+ oxidoreductase(deaminating), EC 1.4.1.9
   H2O + NAD + L-Leucine → NADH + NH3 + H+ + 4MOP  (cytosol)

3. L-Isoleucine:2-oxoglutarate aminotransferase, EC 2.6.1.42
   2-Oxoglutarate + L-Isoleucine → L-Glutamate + 3MOP  (cytosol)

4. L-Leucine:2-oxoglutarate aminotransferase, EC 2.6.1.42, 2.6.1.6, 2.6.1.67
   2-Oxoglutarate + L-Leucine → L-Glutamate + 4MOP  (cytosol)